One subsystem of AGORA2 Neisseria mucosa ATCC 25996, a genome-scale metabolic model of Neisseria mucosa ATCC 25996, version 2.01: 3 reactions and 2 genes.
Reactions are grouped by the subsystem they have in other AGORA2 strains.

- H2O + 1D-myo-inositol 1-phosphate(2-) -> myo-inositol + phosphate in the cytoplasm. Myo-Inositol 1-Phosphatase (EC 3.1.3.25), encoded by g.2185.peg.1021 or g.2185.peg.2492.
- H2O + 1D-myo-inositol 3-phosphate(2-) -> myo-inositol + phosphate in the cytoplasm. Myo-Inositol 3-Phosphatase (EC 3.1.3.25), encoded by g.2185.peg.1021 or g.2185.peg.2492.
- H2O + 1D-myo-inositol 4-phosphate(2-) -> myo-inositol + phosphate in the cytoplasm. Myo-Inositol 4-Phosphatase (EC 3.1.3.25), encoded by g.2185.peg.2492 or g.2185.peg.1021.

Genes: g.2185.peg.1021, g.2185.peg.2492

Subsystem: Inositol phosphate metabolism